Alanine, aspartate and glutamate metabolism in Homo sapiens
Subsystem of RPMI_8226 (SysBioChalmers/EnzymeConstrained_humanModels), a genome-scale metabolic model of Homo sapiens. It holds 28 reactions and 23 genes.

1. HMR_3822, EC 1.5.1.12
   1-pyrroline-5-carboxylate + 2 H2O + NAD+ -> glutamate + H+ + NADH  (mitochondria)
   Genes: ALDH4A1

2. HMR_3802, EC 1.4.1.3
   AKG + 2 H+ + NADH + NH3 <-> glutamate + H2O + NAD+  (mitochondria)
   Genes: GLUD1
   Evidence: PMID 11254391, 3377777

3. HMR_3804, EC 1.4.1.3
   AKG + 2 H+ + NADPH + NH3 <-> glutamate + H2O + NADP+  (mitochondria)
   Genes: GLUD1
   Evidence: PMID 11254391, 3377777

4. HMR_3827, EC 2.6.1.1
   AKG + aspartate <-> glutamate + OAA  (mitochondria)
   Genes: GOT2
   Evidence: PMID 3207426, 7499788, 7719646

5. HMR_4109, EC 2.6.1.2
   AKG + alanine <-> glutamate + pyruvate  (mitochondria)
   Genes: GPT2
   Evidence: PMID 15663181, 2088925, 454616

6. HMR_4197, EC 2.6.1.15, 2.6.1.63
   glutamine + pyruvate -> 2-oxoglutaramate + alanine  (mitochondria)
   Genes: KYAT3
   Evidence: PMID 12850267, 1296212, 3003500, 4762917, 4797019, 4822504, 5059882

7. HMR_4115, EC 3.5.1.3
   2-oxoglutaramate + H2O -> AKG + H+ + NH3  (mitochondria)
   Genes: NIT2
   Evidence: PMID 3003502, 319948, 4436326, 5114531, 894284

8. HMR_3865, EC 2.6.1.1, 2.6.1.7
   3-sulfinoalanine + AKG + H+ -> 3-sulfinylpyruvic acid + glutamate  (mitochondria)
   Genes: GOT2

9. HMR_6780, EC 2.6.1.5, 2.6.1.57, 2.6.1.1
   AKG + tyrosine -> 4-hydroxyphenylpyruvate + glutamate  (mitochondria)
   Genes: GOT2

10. HMR_3862, EC 3.4.19.5
   asparagine + H2O -> aspartate + H+ + NH3  (mitochondria)
   Genes: ASRGL1

11. HMR_3870, EC 1.8.1.7
   GSSG + H+ + NADPH -> 2 GSH + NADP+  (mitochondria)
   Genes: GSR
   Evidence: PMID 10708558, 10781871, 1154381, 12821209, 237922, 3003504, 31912, 4380255, 6170346, 8981046, 9621574

12. HMR_3892, EC 3.5.1.2, 3.5.1.38
   glutamine + H2O -> glutamate + H+ + NH3  (mitochondria)
   Genes: GLS
   Evidence: PMID 11015561, 11130979, 17267261, 6704422

13. HMR_4118, EC 1.8.1.7
   GSSG + H+ + NADPH -> 2 GSH + NADP+  (cytosol)
   Genes: GSR
   Evidence: PMID 10708558, 10781871, 1154381, 12821209, 237922, 3003504, 31912, 4380255, 6170346, 8981046, 9621574

14. HMR_4287, EC 1.2.1.16
   H2O + NADP+ + succinate semialdehyde -> 2 H+ + NADPH + succinate  (mitochondria)
   Genes: LDHA
   Evidence: PMID 4066712, 7814412

15. HMR_6969, EC 3.5.1.15
   H2O + N-acetyl-L-asparagine <-> acetate + asparagine  (cytosol)
   Genes: ACY3
   Evidence: PMID 10837925, 8252036

16. HMR_4172, EC 3.5.1.1, 3.5.1.38
   asparagine + H2O -> aspartate + H+ + NH3  (cytosol)
   Genes: ASRGL1
   Evidence: PMID 4311065, 4894450

17. HMR_3811, EC 6.3.4.5
   aspartate + ATP + citrulline -> AMP + argininosuccinate + H+ + PPi  (cytosol)
   Genes: ASS1
   Evidence: PMID 12055339, 518841, 6194510, 650761, 652976, 7776957

18. HMR_3813, EC 4.3.2.1
   arginine + fumarate <-> argininosuccinate  (cytosol)
   Genes: ASL or CRCP
   Evidence: PMID 11092456, 12055339

19. HMR_3829, EC 2.6.1.1
   AKG + aspartate <-> glutamate + OAA  (cytosol)
   Genes: GOT1
   Evidence: PMID 3207426, 7499788, 7719646

20. HMR_3890, EC 6.3.1.2
   ATP + glutamate + NH3 -> ADP + glutamine + Pi  (cytosol)
   Genes: GLUL
   Evidence: PMID 11080211, 1356223, 14583610, 16213501, 7595668, 8838581, 9053810

21. HMR_9802, EC 3.5.1.2, 3.5.1.38
   glutamine + H2O -> glutamate + H+ + NH3  (cytosol)
   Genes: GLS2
   Evidence: PMID 11015561, 11130979, 17267261, 6704422

22. HMR_3903, EC 6.3.5.4
   aspartate + ATP + glutamine + H2O -> AMP + asparagine + glutamate + H+ + PPi  (cytosol)
   Genes: ASNS
   Evidence: PMID 4216348

23. HMR_4196, EC 2.6.1.15, 2.6.1.63
   glutamine + pyruvate -> 2-oxoglutaramate + alanine  (cytosol)
   Genes: KYAT1
   Evidence: PMID 12850267, 1296212, 3003500, 4762917, 4797019, 4822504, 5059882

24. HMR_4114, EC 3.5.1.3
   2-oxoglutaramate + H2O -> AKG + H+ + NH3  (cytosol)
   Genes: NIT2
   Evidence: PMID 3003502, 319948, 4436326, 5114531, 894284

25. HMR_7642
   D-alanine <-> alanine  (cytosol)
   Genes: PLPBP

26. HMR_3831, EC 4.3.1.1
   aspartate -> fumarate + H+ + NH3  (cytosol)
   Genes: FH

27. HMR_8628, EC 3.5.1.15
   H2O + N-acetyl-L-aspartate -> acetate + aspartate  (cytosol)
   Genes: ACY3

28. HMR_4285, EC 1.2.1.24, 1.2.1.16
   H2O + NAD+ + succinate semialdehyde -> 2 H+ + NADH + succinate  (mitochondria)
   Genes: ALDH5A1 or KIAA0319
   Evidence: PMID 3190233, 656447, 7616245, 7814412